# Fatty acid metabolism - Helicobacter pylori 52
KEGG pathway hpz01212
Organism: Helicobacter pylori 52 (Prokaryotes > Bacteria > Campylobacterota > Helicobacter)
Derived from the reference map by orthology, which does not show that the pathway is active here.
Class: Pathway map

## Fatty acid biosynthesis, elongation (module M00083, complete in this genome)
1) Acetyl-[acyl-carrier protein] + Malonyl-[acyl-carrier protein] => Acetoacetyl-[acp]. Acetyl-[acyl-carrier protein] + Malonyl-[acyl-carrier protein] <=> Acetoacetyl-[acp] + CO2 + Acyl-carrier protein (R04355, EC 2.3.1.179). Catalysed by 3-oxoacyl-[acyl-carrier-protein] synthase II: fabF (HPKB_0785).
2) Acetoacetyl-[acp] => (3R)-3-Hydroxybutanoyl-[acyl-carrier protein]. (3R)-3-Hydroxybutanoyl-[acyl-carrier protein] + NADP+ <=> Acetoacetyl-[acp] + NADPH + H+ (R04533, EC 1.1.1.100). Catalysed by 3-oxoacyl-[acyl-carrier protein] reductase: fabG (HPKB_0783).
3) (3R)-3-Hydroxybutanoyl-[acyl-carrier protein] => But-2-enoyl-[acyl-carrier protein]. (3R)-3-Hydroxybutanoyl-[acyl-carrier protein] <=> But-2-enoyl-[acyl-carrier protein] + H2O (R04428, EC 4.2.1.59). Catalysed by 3-hydroxyacyl-[acyl-carrier-protein] dehydratase: fabZ (HPKB_0032).
4) But-2-enoyl-[acyl-carrier protein] => Butyryl-[acp]. Butyryl-[acp] + NAD+ <=> But-2-enoyl-[acyl-carrier protein] + NADH + H+ (R04429, EC 1.3.1.9). Catalysed by enoyl-[acyl-carrier protein] reductase I: HPKB_0203. Alternatively: Butyryl-[acp] + NADP+ <=> But-2-enoyl-[acyl-carrier protein] + NADPH + H+ (R04430, EC 1.3.1.10). Catalysed by enoyl-[acyl-carrier protein] reductase I: HPKB_0203.
5) Butyryl-[acp] + Malonyl-[acyl-carrier protein] => 3-Oxohexanoyl-[acp]. Butyryl-[acp] + Malonyl-[acyl-carrier protein] <=> 3-Oxohexanoyl-[acp] + CO2 + Acyl-carrier protein (R04952, EC 2.3.1.179). Catalysed by 3-oxoacyl-[acyl-carrier-protein] synthase II: fabF.
6) 3-Oxohexanoyl-[acp] => (3R)-3-Hydroxyhexanoyl-[acyl-carrier protein]. (3R)-3-Hydroxyhexanoyl-[acyl-carrier protein] + NADP+ <=> 3-Oxohexanoyl-[acp] + NADPH + H+ (R04953, EC 1.1.1.100). Catalysed by 3-oxoacyl-[acyl-carrier protein] reductase: fabG.
7) (3R)-3-Hydroxyhexanoyl-[acyl-carrier protein] => trans-Hex-2-enoyl-[acp]. (3R)-3-Hydroxyhexanoyl-[acyl-carrier protein] <=> trans-Hex-2-enoyl-[acp] + H2O (R04954, EC 4.2.1.59). Catalysed by 3-hydroxyacyl-[acyl-carrier-protein] dehydratase: fabZ.
8) trans-Hex-2-enoyl-[acp] => Hexanoyl-[acp]. Hexanoyl-[acp] + NAD+ <=> trans-Hex-2-enoyl-[acp] + NADH + H+ (R04955, EC 1.3.1.9). Catalysed by enoyl-[acyl-carrier protein] reductase I: HPKB_0203. Alternatively: Hexanoyl-[acp] + NADP+ <=> trans-Hex-2-enoyl-[acp] + NADPH + H+ (R04956, EC 1.3.1.10). Catalysed by enoyl-[acyl-carrier protein] reductase I: HPKB_0203.
9) Hexanoyl-[acp] + Malonyl-[acyl-carrier protein] => 3-Oxooctanoyl-[acp]. Hexanoyl-[acp] + Malonyl-[acyl-carrier protein] <=> 3-Oxooctanoyl-[acp] + CO2 + Acyl-carrier protein (R04957, EC 2.3.1.179). Catalysed by 3-oxoacyl-[acyl-carrier-protein] synthase II: fabF.
10) 3-Oxooctanoyl-[acp] => (3R)-3-Hydroxyoctanoyl-[acyl-carrier protein]. (3R)-3-Hydroxyoctanoyl-[acyl-carrier protein] + NADP+ <=> 3-Oxooctanoyl-[acp] + NADPH + H+ (R04536, EC 1.1.1.100). Catalysed by 3-oxoacyl-[acyl-carrier protein] reductase: fabG.
11) (3R)-3-Hydroxyoctanoyl-[acyl-carrier protein] => trans-Oct-2-enoyl-[acp]. (3R)-3-Hydroxyoctanoyl-[acyl-carrier protein] <=> trans-Oct-2-enoyl-[acp] + H2O (R04537, EC 4.2.1.59). Catalysed by 3-hydroxyacyl-[acyl-carrier-protein] dehydratase: fabZ.
12) trans-Oct-2-enoyl-[acp] => Octanoyl-[acp]. Octanoyl-[acp] + NAD+ <=> trans-Oct-2-enoyl-[acp] + NADH + H+ (R04958, EC 1.3.1.9). Catalysed by enoyl-[acyl-carrier protein] reductase I: HPKB_0203. Alternatively: Octanoyl-[acp] + NADP+ <=> trans-Oct-2-enoyl-[acp] + NADPH + H+ (R04959, EC 1.3.1.10). Catalysed by enoyl-[acyl-carrier protein] reductase I: HPKB_0203.
13) Octanoyl-[acp] + Malonyl-[acyl-carrier protein] => 3-Oxodecanoyl-[acp]. Octanoyl-[acp] + Malonyl-[acyl-carrier protein] <=> 3-Oxodecanoyl-[acp] + CO2 + Acyl-carrier protein (R04960, EC 2.3.1.179). Catalysed by 3-oxoacyl-[acyl-carrier-protein] synthase II: fabF.
14) 3-Oxodecanoyl-[acp] => (3R)-3-Hydroxydecanoyl-[acyl-carrier protein]. (3R)-3-Hydroxydecanoyl-[acyl-carrier protein] + NADP+ <=> 3-Oxodecanoyl-[acp] + NADPH (R04534, EC 1.1.1.100). Catalysed by 3-oxoacyl-[acyl-carrier protein] reductase: fabG.
15) (3R)-3-Hydroxydecanoyl-[acyl-carrier protein] => trans-Dec-2-enoyl-[acp]. (3R)-3-Hydroxydecanoyl-[acyl-carrier protein] <=> trans-Dec-2-enoyl-[acp] + H2O (R04535, EC 4.2.1.59). Catalysed by 3-hydroxyacyl-[acyl-carrier-protein] dehydratase: fabZ.
16) trans-Dec-2-enoyl-[acp] => Decanoyl-[acp]. Decanoyl-[acp] + NAD+ <=> trans-Dec-2-enoyl-[acp] + NADH + H+ (R04961, EC 1.3.1.9). Catalysed by enoyl-[acyl-carrier protein] reductase I: HPKB_0203. Alternatively: Decanoyl-[acp] + NADP+ <=> trans-Dec-2-enoyl-[acp] + NADPH + H+ (R04962, EC 1.3.1.10). Catalysed by enoyl-[acyl-carrier protein] reductase I: HPKB_0203.
17) Decanoyl-[acp] + Malonyl-[acyl-carrier protein] => 3-Oxododecanoyl-[acp]. Decanoyl-[acp] + Malonyl-[acyl-carrier protein] <=> 3-Oxododecanoyl-[acp] + CO2 + Acyl-carrier protein (R04963, EC 2.3.1.179). Catalysed by 3-oxoacyl-[acyl-carrier-protein] synthase II: fabF.
18) 3-Oxododecanoyl-[acp] => (3R)-3-Hydroxydodecanoyl-[acyl-carrier protein]. (3R)-3-Hydroxydodecanoyl-[acyl-carrier protein] + NADP+ <=> 3-Oxododecanoyl-[acp] + NADPH + H+ (R04964, EC 1.1.1.100). Catalysed by 3-oxoacyl-[acyl-carrier protein] reductase: fabG.
19) (3R)-3-Hydroxydodecanoyl-[acyl-carrier protein] => trans-Dodec-2-enoyl-[acp]. (3R)-3-Hydroxydodecanoyl-[acyl-carrier protein] <=> trans-Dodec-2-enoyl-[acp] + H2O (R04965, EC 4.2.1.59). Catalysed by 3-hydroxyacyl-[acyl-carrier-protein] dehydratase: fabZ.
20) trans-Dodec-2-enoyl-[acp] => Dodecanoyl-[acyl-carrier protein]. Dodecanoyl-[acyl-carrier protein] + NAD+ <=> trans-Dodec-2-enoyl-[acp] + NADH + H+ (R04724, EC 1.3.1.9). Catalysed by enoyl-[acyl-carrier protein] reductase I: HPKB_0203. Alternatively: Dodecanoyl-[acyl-carrier protein] + NADP+ <=> trans-Dodec-2-enoyl-[acp] + NADPH + H+ (R04725, EC 1.3.1.10). Catalysed by enoyl-[acyl-carrier protein] reductase I: HPKB_0203.
21) Dodecanoyl-[acyl-carrier protein] + Malonyl-[acyl-carrier protein] => 3-Oxotetradecanoyl-[acp]. Dodecanoyl-[acyl-carrier protein] + Malonyl-[acyl-carrier protein] <=> 3-Oxotetradecanoyl-[acp] + CO2 + Acyl-carrier protein (R04726, EC 2.3.1.179). Catalysed by 3-oxoacyl-[acyl-carrier-protein] synthase II: fabF.
22) 3-Oxotetradecanoyl-[acp] => (3R)-3-Hydroxytetradecanoyl-[acyl-carrier protein]. (3R)-3-Hydroxytetradecanoyl-[acyl-carrier protein] + NADP+ <=> 3-Oxotetradecanoyl-[acp] + NADPH + H+ (R04566, EC 1.1.1.100). Catalysed by 3-oxoacyl-[acyl-carrier protein] reductase: fabG.
23) (3R)-3-Hydroxytetradecanoyl-[acyl-carrier protein] => trans-Tetradec-2-enoyl-[acp]. (3R)-3-Hydroxytetradecanoyl-[acyl-carrier protein] <=> trans-Tetradec-2-enoyl-[acp] + H2O (R04568, EC 4.2.1.59). Catalysed by 3-hydroxyacyl-[acyl-carrier-protein] dehydratase: fabZ.
24) trans-Tetradec-2-enoyl-[acp] => Tetradecanoyl-[acp]. Tetradecanoyl-[acp] + NAD+ <=> trans-Tetradec-2-enoyl-[acp] + NADH + H+ (R04966, EC 1.3.1.9). Catalysed by enoyl-[acyl-carrier protein] reductase I: HPKB_0203. Alternatively: Tetradecanoyl-[acp] + NADP+ <=> trans-Tetradec-2-enoyl-[acp] + NADPH + H+ (R04967, EC 1.3.1.10). Catalysed by enoyl-[acyl-carrier protein] reductase I: HPKB_0203.
25) Tetradecanoyl-[acp] + Malonyl-[acyl-carrier protein] => 3-Oxohexadecanoyl-[acp]. Tetradecanoyl-[acp] + Malonyl-[acyl-carrier protein] <=> 3-Oxohexadecanoyl-[acp] + CO2 + Acyl-carrier protein (R04968, EC 2.3.1.179). Catalysed by 3-oxoacyl-[acyl-carrier-protein] synthase II: fabF.
26) 3-Oxohexadecanoyl-[acp] => (3R)-3-Hydroxypalmitoyl-[acyl-carrier protein]. (3R)-3-Hydroxypalmitoyl-[acyl-carrier protein] + NADP+ <=> 3-Oxohexadecanoyl-[acp] + NADPH + H+ (R04543, EC 1.1.1.100). Catalysed by 3-oxoacyl-[acyl-carrier protein] reductase: fabG.
27) (3R)-3-Hydroxypalmitoyl-[acyl-carrier protein] => trans-Hexadec-2-enoyl-[acp]. (3R)-3-Hydroxypalmitoyl-[acyl-carrier protein] <=> trans-Hexadec-2-enoyl-[acp] + H2O (R04544, EC 4.2.1.59). Catalysed by 3-hydroxyacyl-[acyl-carrier-protein] dehydratase: fabZ.
28) trans-Hexadec-2-enoyl-[acp] => Hexadecanoyl-[acp]. Hexadecanoyl-[acp] + NAD+ <=> trans-Hexadec-2-enoyl-[acp] + NADH + H+ (R04969, EC 1.3.1.9). Catalysed by enoyl-[acyl-carrier protein] reductase I: HPKB_0203. Alternatively: Hexadecanoyl-[acp] + NADP+ <=> trans-Hexadec-2-enoyl-[acp] + NADPH + H+ (R04970, EC 1.3.1.10). Catalysed by enoyl-[acyl-carrier protein] reductase I: HPKB_0203.

## Fatty acid biosynthesis, initiation (module M00082, complete in this genome)
1) Acetyl-CoA => Malonyl-CoA. ATP + Acetyl-CoA + HCO3- <=> ADP + Orthophosphate + Malonyl-CoA (R00742, EC 6.4.1.2). Catalysed by acetyl-CoA carboxylase, biotin carboxylase subunit: HPKB_1013; acetyl-CoA carboxylase carboxyl transferase subunit alpha: accA (HPKB_0786); acetyl-CoA carboxylase carboxyl transferase subunit beta: HPKB_0922; acetyl-CoA carboxylase biotin carboxyl carrier protein: HPKB_1012.
2) Malonyl-CoA => Malonyl-[acyl-carrier protein]. Malonyl-CoA + Acyl-carrier protein <=> CoA + Malonyl-[acyl-carrier protein] (R01626, EC 2.3.1.39). Catalysed by [acyl-carrier-protein] S-malonyltransferase: fabD (HPKB_0102).
3) From the substrate of step 1: Acetyl-CoA => Acetyl-[acyl-carrier protein]. Reaction R01624. No gene is listed for this step.
4) Acetyl-[acyl-carrier protein] + Malonyl-[acyl-carrier protein] => Acetoacetyl-[acp]. Reaction R04355 (fabF), as in step 1 of module M00083.
Alternative to steps 3-4: Acetyl-CoA + Malonyl-[acyl-carrier protein] => Acetoacetyl-[acp]. Acetyl-CoA + Malonyl-[acyl-carrier protein] <=> Acetoacetyl-[acp] + CoA + CO2 (R10707, EC 2.3.1.180). Catalysed by 3-oxoacyl-[acyl-carrier-protein] synthase III: HPKB_0211.

## Further reactions
3-Oxohexanoyl-CoA <=> Butanoyl-CoA + Acetyl-CoA. Acetyl-CoA + Butanoyl-CoA <=> CoA + 3-Oxohexanoyl-CoA (R01177, EC 2.3.1.9). Catalysed by acetyl-CoA C-acetyltransferase: HPKB_0657.
Acetoacetyl-CoA <=> Acetyl-CoA. 2 Acetyl-CoA <=> CoA + Acetoacetyl-CoA (R00238, EC 2.3.1.9). Catalysed by acetyl-CoA C-acetyltransferase: HPKB_0657.
Hexadecanoyl-[acp] => 3-Oxostearoyl-[acp]. Hexadecanoyl-[acp] + Malonyl-[acyl-carrier protein] <=> 3-Oxostearoyl-[acp] + Acyl-carrier protein + CO2 (R07762, EC 2.3.1.179). Catalysed by 3-oxoacyl-[acyl-carrier-protein] synthase II: fabF.
3-Oxostearoyl-[acp] => (3R)-3-Hydroxyoctadecanoyl-[acyl-carrier protein]. 3-Oxostearoyl-[acp] + NADPH + H+ <=> (3R)-3-Hydroxyoctadecanoyl-[acyl-carrier protein] + NADP+ (R07763, EC 1.1.1.100). Catalysed by 3-oxoacyl-[acyl-carrier protein] reductase: fabG.
(3R)-3-Hydroxyoctadecanoyl-[acyl-carrier protein] => (2E)-Octadecenoyl-[acp]. (3R)-3-Hydroxyoctadecanoyl-[acyl-carrier protein] <=> (2E)-Octadecenoyl-[acp] + H2O (R07764, EC 2.3.1.-, 4.2.1.-). Catalysed by 3-hydroxyacyl-[acyl-carrier-protein] dehydratase: fabZ.
(2E)-Octadecenoyl-[acp] => Octadecanoyl-[acyl-carrier protein]. (2E)-Octadecenoyl-[acp] + NADH + H+ <=> Octadecanoyl-[acyl-carrier protein] + NAD+ (R07765, EC 1.3.1.9). Catalysed by enoyl-[acyl-carrier protein] reductase I: HPKB_0203.

## Modules complete in this genome
Fatty acid biosynthesis, initiation (M00082)
Fatty acid biosynthesis, elongation (M00083)

## Related pathways
Citrate cycle (TCA cycle)
